ACHN_Zielinski_2017_core (PhysiCelldFBA/dfba_sbml_models): Transport, Mitochondrial
Organism: Homo sapiens
27 reactions and 22 genes.
The model file names no subsystems; reactions are grouped by the subsystem or pathway that their identifiers have in BiGG, VMH, KEGG or MetaCyc, so a group may be only a fragment of its pathway.

1. 3-methyl-2-oxobutanoate mitochondrial transport via proton symport
   3-Methyl-2-oxobutanoate [cytosol] + H+ [cytosol] <-> 3-Methyl-2-oxobutanoate [mitochondrion] + H+ [mitochondrion]

2. 3-Methyl-2-oxopentanoate mitochondrial transport via proton symport
   (S)-3-Methyl-2-oxopentanoate [cytosol] + H+ [cytosol] <-> (S)-3-Methyl-2-oxopentanoate [mitochondrion] + H+ [mitochondrion]

3. 4-methyl-2-oxopentanoate mitochondrial transport  via proton symport
   4-Methyl-2-oxopentanoate [cytosol] + H+ [cytosol] <-> 4-Methyl-2-oxopentanoate [mitochondrion] + H+ [mitochondrion]

4. Acetoacetate mitochondrial transport via H+ symport
   Acetoacetate [cytosol] + H+ [cytosol] <-> Acetoacetate [mitochondrion] + H+ [mitochondrion]
   Genes: SLC16A1

5. O-acetylcarnintine transport into mitochondria via diffusion
   O-Acetylcarnitine [cytosol] -> O-Acetylcarnitine [mitochondrion]
   Genes: SLC25A20

6. arginine mitochondrial transport via ornithine carrier
   L-Arginine [cytosol] + H+ [mitochondrion] <-> H+ [cytosol] + L-Arginine [mitochondrion]
   Genes: SLC25A2 or SLC25A15

7. L-asparagine transport, mitochondrial
   L-Asparagine [cytosol] <-> L-Asparagine [mitochondrion]

8. aspartate-glutamate mitochondrial shuttle
   L-Glutamate [cytosol] + H+ [cytosol] + L-Aspartate [mitochondrion] <-> L-Aspartate [cytosol] + L-Glutamate [mitochondrion] + H+ [mitochondrion]
   Genes: SLC25A12 or SLC25A13

9. L-glutamate reversible transport via proton symport, mitochondrial
   L-Glutamate [cytosol] + H+ [cytosol] <-> L-Glutamate [mitochondrion] + H+ [mitochondrion]
   Genes: SLC25A12 or SLC25A13 or SLC25A22 or SLC25A18

10. ADP/ATP transporter, mitochondrial, EC 2.7.4.6
   ADP [cytosol] + ATP [mitochondrion] <-> ATP [cytosol] + ADP [mitochondrion]
   Genes: SLC25A4 or SLC25A5 or SLC25A6

11. CO2 transport (diffusion), mitochondrial
   CO2 [cytosol] <-> CO2 [mitochondrion]

12. L-carnitine transport out of mitochondria via diffusion
   L-Carnitine [mitochondrion] <-> L-Carnitine [cytosol]
   Genes: SLC25A20

13. fumarate transport, mitochondrial
   Fumarate [cytosol] + Phosphate [mitochondrion] <-> Phosphate [cytosol] + Fumarate [mitochondrion]
   Genes: SLC25A10

14. L-glutamine transport via electroneutral transporter
   L-Glutamine [cytosol] <-> L-Glutamine [mitochondrion]

15. glycine passive transport to mitochondria
   Glycine [cytosol] <-> Glycine [mitochondrion]

16. H2O transport, mitochondrial
   H2O [cytosol] <-> H2O [mitochondrion]
   Genes: AQP8

17. Uncoupling protein
   H+ [cytosol] <-> H+ [mitochondrion]
   Genes: UCP3 or UCP1 or UCP2 or UCP3 or SLC25A27 or SLC25A14 or SLC25A14

18. Lysine mitochondrial transport via ornithine carrier
   L-Lysine [cytosol] + H+ [mitochondrion] <-> H+ [cytosol] + L-Lysine [mitochondrion]
   Genes: SLC25A2 or SLC25A15

19. O2 transport (diffusion)
   O2 [cytosol] <-> O2 [mitochondrion]

20. ornithine mitochondrial transport via proton antiport
   H+ [cytosol] + Ornithine [mitochondrion] <-> Ornithine [cytosol] + H+ [mitochondrion]
   Genes: SLC25A2 or SLC25A15

21. ornithine mitochondrial transport exchange with citruline
   L-Citrulline [cytosol] + H+ [cytosol] + Ornithine [mitochondrion] <-> Ornithine [cytosol] + L-Citrulline [mitochondrion] + H+ [mitochondrion]
   Genes: SLC25A15 or SLC25A2

22. phosphatidylethanolamine scramblase
   phosphatidylethanolamine (homo sapiens) [cytosol] <-> phosphatidylethanolamine (homo sapiens) [mitochondrion]

23. L-proline transport, mitochondrial
   L-Proline [cytosol] <-> L-Proline [mitochondrion]

24. phosphatidylserine flippase
   ATP [cytosol] + H2O [cytosol] + phosphatidylserine (homo sapiens) [cytosol] -> ADP [cytosol] + H+ [cytosol] + Phosphate [cytosol] + phosphatidylserine (homo sapiens) [mitochondrion]
   Genes: ATP8A1 or ATP10A

25. pyruvate mitochondrial transport via proton symport
   H+ [cytosol] + Pyruvate [cytosol] <-> H+ [mitochondrion] + Pyruvate [mitochondrion]
   Genes: SLC16A1

26. alpha-ketoglutarate/malate transporter
   L-Malate [cytosol] + 2-Oxoglutarate [mitochondrion] <-> 2-Oxoglutarate [cytosol] + L-Malate [mitochondrion]
   Genes: SLC25A11

27. citrate transport, mitochondrial
   Citrate [cytosol] + L-Malate [mitochondrion] <-> L-Malate [cytosol] + Citrate [mitochondrion]
   Genes: SLC25A1